One subsystem of EMBL GEMs Vibrio parahaemolyticus RIMD 2210633, a genome-scale metabolic model of Vibrio parahaemolyticus RIMD 2210633: 5 reactions and 2 genes.
The model file names no subsystems; reactions are grouped by the subsystem or pathway that their identifiers have in BiGG, VMH, KEGG or MetaCyc, so a group may be only a fragment of its pathway.

reaction | equation | compartment | EC | gene rule | PMID
Gamma glutamyltransferase | Reduced glutathione + H2O <-> Cys-Gly + L-Glutamate | extracellular space | 3.4.19, 3.4.19.13 | NP_799390.1 | -
L methionine R oxide reductase  trdrd | Reduced thioredoxin + L methionine R oxide -> H2O + L-Methionine + Oxidized thioredoxin | cytosol | - | NP_799717.1 | -
L methionine R oxide  H2O2 | Hydrogen peroxide + L-Methionine -> H2O + L methionine R oxide | cytosol | - | NP_799717.1 | -
L methionine S oxide reductase  H2O2 | Hydrogen peroxide + L-Methionine -> H2O + L Methionine S oxide | cytosol | - | NP_799717.1 | -
L methionine S oxide reductase  trdrd | Reduced thioredoxin + L Methionine S oxide -> H2O + L-Methionine + Oxidized thioredoxin | cytosol | 1.8.4.13, 1.8.4.14 | NP_799717.1 | -

Genes: NP_799390.1, NP_799717.1

Subsystem: Amino acids and related molecules